1-acyl-sn-glycerol-3-phosphate acyltransferase epsilon (gene AGPAT5, UniProt Q9NUQ2, HMDBP03003, locus 8p23.1); also called 1-AGP acyltransferase 5, 1-AGPAT 5, 1-acylglycerol-3-phosphate O-acyltransferase 5, LPAAT-epsilon, Lysophosphatidic acid acyltransferase epsilon (part 18 of 90)

Organism: Homo sapiens

Pathways:
Cardiolipin Biosynthesis CL(a-13:0/a-13:0/i-14:0/i-22:0) (SMP43803); Cardiolipin Biosynthesis CL(a-13:0/a-13:0/i-14:0/i-24:0) (SMP43804); Cardiolipin Biosynthesis CL(a-13:0/a-13:0/i-15:0/18:2(9Z,11Z)) (SMP43805); Cardiolipin Biosynthesis CL(a-13:0/a-13:0/i-15:0/a-13:0) (SMP43806); Cardiolipin Biosynthesis CL(a-13:0/a-13:0/i-15:0/a-15:0) (SMP43807); Cardiolipin Biosynthesis CL(a-13:0/a-13:0/i-15:0/a-17:0) (SMP43808); Cardiolipin Biosynthesis CL(a-13:0/a-13:0/i-15:0/a-21:0) (SMP43809); Cardiolipin Biosynthesis CL(a-13:0/a-13:0/i-15:0/a-25:0) (SMP43810); Cardiolipin Biosynthesis CL(a-13:0/a-13:0/i-15:0/i-12:0) (SMP43811); Cardiolipin Biosynthesis CL(a-13:0/a-13:0/i-15:0/i-13:0) (SMP43812); Cardiolipin Biosynthesis CL(a-13:0/a-13:0/i-15:0/i-14:0) (SMP43813); Cardiolipin Biosynthesis CL(a-13:0/a-13:0/i-15:0/i-15:0) (SMP43814); Cardiolipin Biosynthesis CL(a-13:0/a-13:0/i-15:0/i-16:0) (SMP43815); Cardiolipin Biosynthesis CL(a-13:0/a-13:0/i-15:0/i-17:0) (SMP43816); Cardiolipin Biosynthesis CL(a-13:0/a-13:0/i-15:0/i-18:0) (SMP43817); Cardiolipin Biosynthesis CL(a-13:0/a-13:0/i-15:0/i-19:0) (SMP43818); Cardiolipin Biosynthesis CL(a-13:0/a-13:0/i-15:0/i-20:0) (SMP43819); Cardiolipin Biosynthesis CL(a-13:0/a-13:0/i-15:0/i-21:0) (SMP43820); Cardiolipin Biosynthesis CL(a-13:0/a-13:0/i-15:0/i-22:0) (SMP43821); Cardiolipin Biosynthesis CL(a-13:0/a-13:0/i-15:0/i-24:0) (SMP43822); Cardiolipin Biosynthesis CL(a-13:0/a-13:0/i-16:0/18:2(9Z,11Z)) (SMP43823); Cardiolipin Biosynthesis CL(a-13:0/a-13:0/i-16:0/a-13:0) (SMP43824); Cardiolipin Biosynthesis CL(a-13:0/a-13:0/i-16:0/a-15:0) (SMP43825); Cardiolipin Biosynthesis CL(a-13:0/a-13:0/i-16:0/a-17:0) (SMP43826); Cardiolipin Biosynthesis CL(a-13:0/a-13:0/i-16:0/a-21:0) (SMP43827); Cardiolipin Biosynthesis CL(a-13:0/a-13:0/i-16:0/a-25:0) (SMP43828); Cardiolipin Biosynthesis CL(a-13:0/a-13:0/i-16:0/i-12:0) (SMP43829); Cardiolipin Biosynthesis CL(a-13:0/a-13:0/i-16:0/i-13:0) (SMP43830); Cardiolipin Biosynthesis CL(a-13:0/a-13:0/i-16:0/i-14:0) (SMP43831); Cardiolipin Biosynthesis CL(a-13:0/a-13:0/i-16:0/i-15:0) (SMP43832); Cardiolipin Biosynthesis CL(a-13:0/a-13:0/i-16:0/i-16:0) (SMP43833); Cardiolipin Biosynthesis CL(a-13:0/a-13:0/i-16:0/i-17:0) (SMP43834); Cardiolipin Biosynthesis CL(a-13:0/a-13:0/i-16:0/i-18:0) (SMP43835); Cardiolipin Biosynthesis CL(a-13:0/a-13:0/i-16:0/i-19:0) (SMP43836); Cardiolipin Biosynthesis CL(a-13:0/a-13:0/i-16:0/i-20:0) (SMP43837); Cardiolipin Biosynthesis CL(a-13:0/a-13:0/i-16:0/i-21:0) (SMP43838); Cardiolipin Biosynthesis CL(a-13:0/a-13:0/i-16:0/i-22:0) (SMP43839); Cardiolipin Biosynthesis CL(a-13:0/a-13:0/i-16:0/i-24:0) (SMP43840); Cardiolipin Biosynthesis CL(a-13:0/a-13:0/i-17:0/18:2(9Z,11Z)) (SMP43841); Cardiolipin Biosynthesis CL(a-13:0/a-13:0/i-17:0/a-13:0) (SMP43842); Cardiolipin Biosynthesis CL(a-13:0/a-13:0/i-17:0/a-15:0) (SMP43843); Cardiolipin Biosynthesis CL(a-13:0/a-13:0/i-17:0/a-17:0) (SMP43844); Cardiolipin Biosynthesis CL(a-13:0/a-13:0/i-17:0/a-21:0) (SMP43845); Cardiolipin Biosynthesis CL(a-13:0/a-13:0/i-17:0/a-25:0) (SMP43846); Cardiolipin Biosynthesis CL(a-13:0/a-13:0/i-17:0/i-12:0) (SMP43847); Cardiolipin Biosynthesis CL(a-13:0/a-13:0/i-17:0/i-13:0) (SMP43848); Cardiolipin Biosynthesis CL(a-13:0/a-13:0/i-17:0/i-14:0) (SMP43849); Cardiolipin Biosynthesis CL(a-13:0/a-13:0/i-17:0/i-15:0) (SMP43850); Cardiolipin Biosynthesis CL(a-13:0/a-13:0/i-17:0/i-16:0) (SMP43851); Cardiolipin Biosynthesis CL(a-13:0/a-13:0/i-17:0/i-17:0) (SMP43852); Cardiolipin Biosynthesis CL(a-13:0/a-13:0/i-17:0/i-18:0) (SMP43853); Cardiolipin Biosynthesis CL(a-13:0/a-13:0/i-17:0/i-19:0) (SMP43854); Cardiolipin Biosynthesis CL(a-13:0/a-13:0/i-17:0/i-20:0) (SMP43855); Cardiolipin Biosynthesis CL(a-13:0/a-13:0/i-17:0/i-21:0) (SMP43856); Cardiolipin Biosynthesis CL(a-13:0/a-13:0/i-17:0/i-22:0) (SMP43857); Cardiolipin Biosynthesis CL(a-13:0/a-13:0/i-17:0/i-24:0) (SMP43858); Cardiolipin Biosynthesis CL(a-13:0/a-13:0/i-18:0/18:2(9Z,11Z)) (SMP43859); Cardiolipin Biosynthesis CL(a-13:0/a-13:0/i-18:0/a-13:0) (SMP43860); Cardiolipin Biosynthesis CL(a-13:0/a-13:0/i-18:0/a-15:0) (SMP43861); Cardiolipin Biosynthesis CL(a-13:0/a-13:0/i-18:0/a-17:0) (SMP43862); Cardiolipin Biosynthesis CL(a-13:0/a-13:0/i-18:0/a-21:0) (SMP43863); Cardiolipin Biosynthesis CL(a-13:0/a-13:0/i-18:0/a-25:0) (SMP43864); Cardiolipin Biosynthesis CL(a-13:0/a-13:0/i-18:0/i-12:0) (SMP43865); Cardiolipin Biosynthesis CL(a-13:0/a-13:0/i-18:0/i-13:0) (SMP43866); Cardiolipin Biosynthesis CL(a-13:0/a-13:0/i-18:0/i-14:0) (SMP43867); Cardiolipin Biosynthesis CL(a-13:0/a-13:0/i-18:0/i-15:0) (SMP43868); Cardiolipin Biosynthesis CL(a-13:0/a-13:0/i-18:0/i-16:0) (SMP43869); Cardiolipin Biosynthesis CL(a-13:0/a-13:0/i-18:0/i-17:0) (SMP43870); Cardiolipin Biosynthesis CL(a-13:0/a-13:0/i-18:0/i-18:0) (SMP43871); Cardiolipin Biosynthesis CL(a-13:0/a-13:0/i-18:0/i-19:0) (SMP43872); Cardiolipin Biosynthesis CL(a-13:0/a-13:0/i-18:0/i-20:0) (SMP43873); Cardiolipin Biosynthesis CL(a-13:0/a-13:0/i-18:0/i-21:0) (SMP43874); Cardiolipin Biosynthesis CL(a-13:0/a-13:0/i-18:0/i-22:0) (SMP43875); Cardiolipin Biosynthesis CL(a-13:0/a-13:0/i-18:0/i-24:0) (SMP43876); Cardiolipin Biosynthesis CL(a-13:0/a-13:0/i-19:0/18:2(9Z,11Z)) (SMP43877); Cardiolipin Biosynthesis CL(a-13:0/a-13:0/i-19:0/a-13:0) (SMP43878); Cardiolipin Biosynthesis CL(a-13:0/a-13:0/i-19:0/a-15:0) (SMP43879); Cardiolipin Biosynthesis CL(a-13:0/a-13:0/i-19:0/a-17:0) (SMP43880); Cardiolipin Biosynthesis CL(a-13:0/a-13:0/i-19:0/a-21:0) (SMP43881); Cardiolipin Biosynthesis CL(a-13:0/a-13:0/i-19:0/a-25:0) (SMP43882); Cardiolipin Biosynthesis CL(a-13:0/a-13:0/i-19:0/i-12:0) (SMP43883); Cardiolipin Biosynthesis CL(a-13:0/a-13:0/i-19:0/i-13:0) (SMP43884); Cardiolipin Biosynthesis CL(a-13:0/a-13:0/i-19:0/i-14:0) (SMP43885); Cardiolipin Biosynthesis CL(a-13:0/a-13:0/i-19:0/i-15:0) (SMP43886); Cardiolipin Biosynthesis CL(a-13:0/a-13:0/i-19:0/i-16:0) (SMP43887); Cardiolipin Biosynthesis CL(a-13:0/a-13:0/i-19:0/i-17:0) (SMP43888); Cardiolipin Biosynthesis CL(a-13:0/a-13:0/i-19:0/i-18:0) (SMP43889); Cardiolipin Biosynthesis CL(a-13:0/a-13:0/i-19:0/i-19:0) (SMP43890); Cardiolipin Biosynthesis CL(a-13:0/a-13:0/i-19:0/i-20:0) (SMP43891); Cardiolipin Biosynthesis CL(a-13:0/a-13:0/i-19:0/i-21:0) (SMP43892); Cardiolipin Biosynthesis CL(a-13:0/a-13:0/i-19:0/i-22:0) (SMP43893); Cardiolipin Biosynthesis CL(a-13:0/a-13:0/i-19:0/i-24:0) (SMP43894); Cardiolipin Biosynthesis CL(a-13:0/a-13:0/i-20:0/18:2(9Z,11Z)) (SMP43895); Cardiolipin Biosynthesis CL(a-13:0/a-13:0/i-20:0/a-13:0) (SMP43896); Cardiolipin Biosynthesis CL(a-13:0/a-13:0/i-20:0/a-15:0) (SMP43897); Cardiolipin Biosynthesis CL(a-13:0/a-13:0/i-20:0/a-17:0) (SMP43898); Cardiolipin Biosynthesis CL(a-13:0/a-13:0/i-20:0/a-21:0) (SMP43899); Cardiolipin Biosynthesis CL(a-13:0/a-13:0/i-20:0/a-25:0) (SMP43900); Cardiolipin Biosynthesis CL(a-13:0/a-13:0/i-20:0/i-12:0) (SMP43901); Cardiolipin Biosynthesis CL(a-13:0/a-13:0/i-20:0/i-13:0) (SMP43902); Cardiolipin Biosynthesis CL(a-13:0/a-13:0/i-20:0/i-14:0) (SMP43903); Cardiolipin Biosynthesis CL(a-13:0/a-13:0/i-20:0/i-15:0) (SMP43904); Cardiolipin Biosynthesis CL(a-13:0/a-13:0/i-20:0/i-16:0) (SMP43905); Cardiolipin Biosynthesis CL(a-13:0/a-13:0/i-20:0/i-17:0) (SMP43906); Cardiolipin Biosynthesis CL(a-13:0/a-13:0/i-20:0/i-18:0) (SMP43907); Cardiolipin Biosynthesis CL(a-13:0/a-13:0/i-20:0/i-19:0) (SMP43908); Cardiolipin Biosynthesis CL(a-13:0/a-13:0/i-20:0/i-20:0) (SMP43909); Cardiolipin Biosynthesis CL(a-13:0/a-13:0/i-20:0/i-21:0) (SMP43910); Cardiolipin Biosynthesis CL(a-13:0/a-13:0/i-20:0/i-22:0) (SMP43911); Cardiolipin Biosynthesis CL(a-13:0/a-13:0/i-20:0/i-24:0) (SMP43912); Cardiolipin Biosynthesis CL(a-13:0/a-13:0/i-21:0/18:2(9Z,11Z)) (SMP43913); Cardiolipin Biosynthesis CL(a-13:0/a-13:0/i-21:0/a-13:0) (SMP43914); Cardiolipin Biosynthesis CL(a-13:0/a-13:0/i-21:0/a-15:0) (SMP43915); Cardiolipin Biosynthesis CL(a-13:0/a-13:0/i-21:0/a-17:0) (SMP43916); Cardiolipin Biosynthesis CL(a-13:0/a-13:0/i-21:0/a-21:0) (SMP43917); Cardiolipin Biosynthesis CL(a-13:0/a-13:0/i-21:0/a-25:0) (SMP43918); Cardiolipin Biosynthesis CL(a-13:0/a-13:0/i-21:0/i-12:0) (SMP43919); Cardiolipin Biosynthesis CL(a-13:0/a-13:0/i-21:0/i-13:0) (SMP43920); Cardiolipin Biosynthesis CL(a-13:0/a-13:0/i-21:0/i-14:0) (SMP43921); Cardiolipin Biosynthesis CL(a-13:0/a-13:0/i-21:0/i-15:0) (SMP43922); Cardiolipin Biosynthesis CL(a-13:0/a-13:0/i-21:0/i-16:0) (SMP43923); Cardiolipin Biosynthesis CL(a-13:0/a-13:0/i-21:0/i-17:0) (SMP43924); Cardiolipin Biosynthesis CL(a-13:0/a-13:0/i-21:0/i-18:0) (SMP43925); Cardiolipin Biosynthesis CL(a-13:0/a-13:0/i-21:0/i-19:0) (SMP43926); Cardiolipin Biosynthesis CL(a-13:0/a-13:0/i-21:0/i-20:0) (SMP43927); Cardiolipin Biosynthesis CL(a-13:0/a-13:0/i-21:0/i-21:0) (SMP43928); Cardiolipin Biosynthesis CL(a-13:0/a-13:0/i-21:0/i-22:0) (SMP43929); Cardiolipin Biosynthesis CL(a-13:0/a-13:0/i-21:0/i-24:0) (SMP43930); Cardiolipin Biosynthesis CL(a-13:0/a-13:0/i-22:0/18:2(9Z,11Z)) (SMP43931); Cardiolipin Biosynthesis CL(a-13:0/a-13:0/i-22:0/a-13:0) (SMP43932); Cardiolipin Biosynthesis CL(a-13:0/a-13:0/i-22:0/a-15:0) (SMP43933); Cardiolipin Biosynthesis CL(a-13:0/a-13:0/i-22:0/a-17:0) (SMP43934); Cardiolipin Biosynthesis CL(a-13:0/a-13:0/i-22:0/a-21:0) (SMP43935); Cardiolipin Biosynthesis CL(a-13:0/a-13:0/i-22:0/a-25:0) (SMP43936); Cardiolipin Biosynthesis CL(a-13:0/a-13:0/i-22:0/i-12:0) (SMP43937); Cardiolipin Biosynthesis CL(a-13:0/a-13:0/i-22:0/i-13:0) (SMP43938); Cardiolipin Biosynthesis CL(a-13:0/a-13:0/i-22:0/i-14:0) (SMP43939); Cardiolipin Biosynthesis CL(a-13:0/a-13:0/i-22:0/i-15:0) (SMP43940); Cardiolipin Biosynthesis CL(a-13:0/a-13:0/i-22:0/i-16:0) (SMP43941); Cardiolipin Biosynthesis CL(a-13:0/a-13:0/i-22:0/i-17:0) (SMP43942); Cardiolipin Biosynthesis CL(a-13:0/a-13:0/i-22:0/i-18:0) (SMP43943); Cardiolipin Biosynthesis CL(a-13:0/a-13:0/i-22:0/i-19:0) (SMP43944); Cardiolipin Biosynthesis CL(a-13:0/a-13:0/i-22:0/i-20:0) (SMP43945); Cardiolipin Biosynthesis CL(a-13:0/a-13:0/i-22:0/i-21:0) (SMP43946); Cardiolipin Biosynthesis CL(a-13:0/a-13:0/i-22:0/i-22:0) (SMP43947); Cardiolipin Biosynthesis CL(a-13:0/a-13:0/i-22:0/i-24:0) (SMP43948); Cardiolipin Biosynthesis CL(a-13:0/a-13:0/i-24:0/18:2(9Z,11Z)) (SMP43949); Cardiolipin Biosynthesis CL(a-13:0/a-13:0/i-24:0/a-13:0) (SMP43950); Cardiolipin Biosynthesis CL(a-13:0/a-13:0/i-24:0/a-15:0) (SMP43951); Cardiolipin Biosynthesis CL(a-13:0/a-13:0/i-24:0/a-17:0) (SMP43952); Cardiolipin Biosynthesis CL(a-13:0/a-13:0/i-24:0/a-21:0) (SMP43953); Cardiolipin Biosynthesis CL(a-13:0/a-13:0/i-24:0/a-25:0) (SMP43954); Cardiolipin Biosynthesis CL(a-13:0/a-13:0/i-24:0/i-12:0) (SMP43955); Cardiolipin Biosynthesis CL(a-13:0/a-13:0/i-24:0/i-13:0) (SMP43956); Cardiolipin Biosynthesis CL(a-13:0/a-13:0/i-24:0/i-14:0) (SMP43957); Cardiolipin Biosynthesis CL(a-13:0/a-13:0/i-24:0/i-15:0) (SMP43958); Cardiolipin Biosynthesis CL(a-13:0/a-13:0/i-24:0/i-16:0) (SMP43959); Cardiolipin Biosynthesis CL(a-13:0/a-13:0/i-24:0/i-17:0) (SMP43960); Cardiolipin Biosynthesis CL(a-13:0/a-13:0/i-24:0/i-18:0) (SMP43961); Cardiolipin Biosynthesis CL(a-13:0/a-13:0/i-24:0/i-19:0) (SMP43962); Cardiolipin Biosynthesis CL(a-13:0/a-13:0/i-24:0/i-20:0) (SMP43963); Cardiolipin Biosynthesis CL(a-13:0/a-13:0/i-24:0/i-21:0) (SMP43964); Cardiolipin Biosynthesis CL(a-13:0/a-13:0/i-24:0/i-22:0) (SMP43965); Cardiolipin Biosynthesis CL(a-13:0/a-13:0/i-24:0/i-24:0) (SMP43966); Cardiolipin Biosynthesis CL(a-13:0/a-15:0/18:2(9Z,11Z)/18:2(9Z,11Z)) (SMP43967); Cardiolipin Biosynthesis CL(a-13:0/a-15:0/18:2(9Z,11Z)/a-13:0) (SMP43968); Cardiolipin Biosynthesis CL(a-13:0/a-15:0/18:2(9Z,11Z)/a-15:0) (SMP43969); Cardiolipin Biosynthesis CL(a-13:0/a-15:0/18:2(9Z,11Z)/a-17:0) (SMP43970); Cardiolipin Biosynthesis CL(a-13:0/a-15:0/18:2(9Z,11Z)/a-21:0) (SMP43971); Cardiolipin Biosynthesis CL(a-13:0/a-15:0/18:2(9Z,11Z)/a-25:0) (SMP43972); Cardiolipin Biosynthesis CL(a-13:0/a-15:0/18:2(9Z,11Z)/i-12:0) (SMP43973); Cardiolipin Biosynthesis CL(a-13:0/a-15:0/18:2(9Z,11Z)/i-13:0) (SMP43974); Cardiolipin Biosynthesis CL(a-13:0/a-15:0/18:2(9Z,11Z)/i-14:0) (SMP43975); Cardiolipin Biosynthesis CL(a-13:0/a-15:0/18:2(9Z,11Z)/i-15:0) (SMP43976); Cardiolipin Biosynthesis CL(a-13:0/a-15:0/18:2(9Z,11Z)/i-16:0) (SMP43977); Cardiolipin Biosynthesis CL(a-13:0/a-15:0/18:2(9Z,11Z)/i-17:0) (SMP43978); Cardiolipin Biosynthesis CL(a-13:0/a-15:0/18:2(9Z,11Z)/i-18:0) (SMP43979); Cardiolipin Biosynthesis CL(a-13:0/a-15:0/18:2(9Z,11Z)/i-19:0) (SMP43980); Cardiolipin Biosynthesis CL(a-13:0/a-15:0/18:2(9Z,11Z)/i-20:0) (SMP43981); Cardiolipin Biosynthesis CL(a-13:0/a-15:0/18:2(9Z,11Z)/i-21:0) (SMP43982); Cardiolipin Biosynthesis CL(a-13:0/a-15:0/18:2(9Z,11Z)/i-22:0) (SMP43983); Cardiolipin Biosynthesis CL(a-13:0/a-15:0/18:2(9Z,11Z)/i-24:0) (SMP43984); Cardiolipin Biosynthesis CL(a-13:0/a-15:0/a-13:0/18:2(9Z,11Z)) (SMP43985); Cardiolipin Biosynthesis CL(a-13:0/a-15:0/a-13:0/a-13:0) (SMP43986); Cardiolipin Biosynthesis CL(a-13:0/a-15:0/a-13:0/a-15:0) (SMP43987); Cardiolipin Biosynthesis CL(a-13:0/a-15:0/a-13:0/a-17:0) (SMP43988); Cardiolipin Biosynthesis CL(a-13:0/a-15:0/a-13:0/a-21:0) (SMP43989); Cardiolipin Biosynthesis CL(a-13:0/a-15:0/a-13:0/a-25:0) (SMP43990); Cardiolipin Biosynthesis CL(a-13:0/a-15:0/a-13:0/i-12:0) (SMP43991); Cardiolipin Biosynthesis CL(a-13:0/a-15:0/a-13:0/i-13:0) (SMP43992); Cardiolipin Biosynthesis CL(a-13:0/a-15:0/a-13:0/i-14:0) (SMP43993); Cardiolipin Biosynthesis CL(a-13:0/a-15:0/a-13:0/i-15:0) (SMP43994); Cardiolipin Biosynthesis CL(a-13:0/a-15:0/a-13:0/i-16:0) (SMP43995); Cardiolipin Biosynthesis CL(a-13:0/a-15:0/a-13:0/i-17:0) (SMP43996); Cardiolipin Biosynthesis CL(a-13:0/a-15:0/a-13:0/i-18:0) (SMP43997); Cardiolipin Biosynthesis CL(a-13:0/a-15:0/a-13:0/i-19:0) (SMP43998); Cardiolipin Biosynthesis CL(a-13:0/a-15:0/a-13:0/i-20:0) (SMP43999); Cardiolipin Biosynthesis CL(a-13:0/a-15:0/a-13:0/i-21:0) (SMP44000); Cardiolipin Biosynthesis CL(a-13:0/a-15:0/a-13:0/i-22:0) (SMP44001); Cardiolipin Biosynthesis CL(a-13:0/a-15:0/a-13:0/i-24:0) (SMP44002); Cardiolipin Biosynthesis CL(a-13:0/a-15:0/a-15:0/18:2(9Z,11Z)) (SMP44003); Cardiolipin Biosynthesis CL(a-13:0/a-15:0/a-15:0/a-13:0) (SMP44004); Cardiolipin Biosynthesis CL(a-13:0/a-15:0/a-15:0/a-15:0) (SMP44005); Cardiolipin Biosynthesis CL(a-13:0/a-15:0/a-15:0/a-17:0) (SMP44006); Cardiolipin Biosynthesis CL(a-13:0/a-15:0/a-15:0/a-21:0) (SMP44007); Cardiolipin Biosynthesis CL(a-13:0/a-15:0/a-15:0/a-25:0) (SMP44008); Cardiolipin Biosynthesis CL(a-13:0/a-15:0/a-15:0/i-12:0) (SMP44009); Cardiolipin Biosynthesis CL(a-13:0/a-15:0/a-15:0/i-13:0) (SMP44010); Cardiolipin Biosynthesis CL(a-13:0/a-15:0/a-15:0/i-14:0) (SMP44011); Cardiolipin Biosynthesis CL(a-13:0/a-15:0/a-15:0/i-15:0) (SMP44012); Cardiolipin Biosynthesis CL(a-13:0/a-15:0/a-15:0/i-16:0) (SMP44013); Cardiolipin Biosynthesis CL(a-13:0/a-15:0/a-15:0/i-17:0) (SMP44014); Cardiolipin Biosynthesis CL(a-13:0/a-15:0/a-15:0/i-18:0) (SMP44015); Cardiolipin Biosynthesis CL(a-13:0/a-15:0/a-15:0/i-19:0) (SMP44016); Cardiolipin Biosynthesis CL(a-13:0/a-15:0/a-15:0/i-20:0) (SMP44017); Cardiolipin Biosynthesis CL(a-13:0/a-15:0/a-15:0/i-21:0) (SMP44018); Cardiolipin Biosynthesis CL(a-13:0/a-15:0/a-15:0/i-22:0) (SMP44019); Cardiolipin Biosynthesis CL(a-13:0/a-15:0/a-15:0/i-24:0) (SMP44020); Cardiolipin Biosynthesis CL(a-13:0/a-15:0/a-17:0/18:2(9Z,11Z)) (SMP44021); Cardiolipin Biosynthesis CL(a-13:0/a-15:0/a-17:0/a-13:0) (SMP44022); Cardiolipin Biosynthesis CL(a-13:0/a-15:0/a-17:0/a-15:0) (SMP44023); Cardiolipin Biosynthesis CL(a-13:0/a-15:0/a-17:0/a-17:0) (SMP44024); Cardiolipin Biosynthesis CL(a-13:0/a-15:0/a-17:0/a-21:0) (SMP44025); Cardiolipin Biosynthesis CL(a-13:0/a-15:0/a-17:0/a-25:0) (SMP44026); Cardiolipin Biosynthesis CL(a-13:0/a-15:0/a-17:0/i-12:0) (SMP44027); Cardiolipin Biosynthesis CL(a-13:0/a-15:0/a-17:0/i-13:0) (SMP44028); Cardiolipin Biosynthesis CL(a-13:0/a-15:0/a-17:0/i-14:0) (SMP44029); Cardiolipin Biosynthesis CL(a-13:0/a-15:0/a-17:0/i-15:0) (SMP44030); Cardiolipin Biosynthesis CL(a-13:0/a-15:0/a-17:0/i-16:0) (SMP44031); Cardiolipin Biosynthesis CL(a-13:0/a-15:0/a-17:0/i-17:0) (SMP44032); Cardiolipin Biosynthesis CL(a-13:0/a-15:0/a-17:0/i-18:0) (SMP44033); Cardiolipin Biosynthesis CL(a-13:0/a-15:0/a-17:0/i-19:0) (SMP44034); Cardiolipin Biosynthesis CL(a-13:0/a-15:0/a-17:0/i-20:0) (SMP44035); Cardiolipin Biosynthesis CL(a-13:0/a-15:0/a-17:0/i-21:0) (SMP44036); Cardiolipin Biosynthesis CL(a-13:0/a-15:0/a-17:0/i-22:0) (SMP44037); Cardiolipin Biosynthesis CL(a-13:0/a-15:0/a-17:0/i-24:0) (SMP44038); Cardiolipin Biosynthesis CL(a-13:0/a-15:0/a-21:0/18:2(9Z,11Z)) (SMP44039); Cardiolipin Biosynthesis CL(a-13:0/a-15:0/a-21:0/a-13:0) (SMP44040); Cardiolipin Biosynthesis CL(a-13:0/a-15:0/a-21:0/a-15:0) (SMP44041); Cardiolipin Biosynthesis CL(a-13:0/a-15:0/a-21:0/a-17:0) (SMP44042); Cardiolipin Biosynthesis CL(a-13:0/a-15:0/a-21:0/a-21:0) (SMP44043); Cardiolipin Biosynthesis CL(a-13:0/a-15:0/a-21:0/a-25:0) (SMP44044); Cardiolipin Biosynthesis CL(a-13:0/a-15:0/a-21:0/i-12:0) (SMP44045); Cardiolipin Biosynthesis CL(a-13:0/a-15:0/a-21:0/i-13:0) (SMP44046); Cardiolipin Biosynthesis CL(a-13:0/a-15:0/a-21:0/i-14:0) (SMP44047); Cardiolipin Biosynthesis CL(a-13:0/a-15:0/a-21:0/i-15:0) (SMP44048); Cardiolipin Biosynthesis CL(a-13:0/a-15:0/a-21:0/i-16:0) (SMP44049); Cardiolipin Biosynthesis CL(a-13:0/a-15:0/a-21:0/i-17:0) (SMP44050); Cardiolipin Biosynthesis CL(a-13:0/a-15:0/a-21:0/i-18:0) (SMP44051); Cardiolipin Biosynthesis CL(a-13:0/a-15:0/a-21:0/i-19:0) (SMP44052); Cardiolipin Biosynthesis CL(a-13:0/a-15:0/a-21:0/i-20:0) (SMP44053); Cardiolipin Biosynthesis CL(a-13:0/a-15:0/a-21:0/i-21:0) (SMP44054); Cardiolipin Biosynthesis CL(a-13:0/a-15:0/a-21:0/i-22:0) (SMP44055); Cardiolipin Biosynthesis CL(a-13:0/a-15:0/a-21:0/i-24:0) (SMP44056); Cardiolipin Biosynthesis CL(a-13:0/a-15:0/a-25:0/18:2(9Z,11Z)) (SMP44057); Cardiolipin Biosynthesis CL(a-13:0/a-15:0/a-25:0/a-13:0) (SMP44058); Cardiolipin Biosynthesis CL(a-13:0/a-15:0/a-25:0/a-15:0) (SMP44059); Cardiolipin Biosynthesis CL(a-13:0/a-15:0/a-25:0/a-17:0) (SMP44060); Cardiolipin Biosynthesis CL(a-13:0/a-15:0/a-25:0/a-21:0) (SMP44061); Cardiolipin Biosynthesis CL(a-13:0/a-15:0/a-25:0/a-25:0) (SMP44062); Cardiolipin Biosynthesis CL(a-13:0/a-15:0/a-25:0/i-12:0) (SMP44063); Cardiolipin Biosynthesis CL(a-13:0/a-15:0/a-25:0/i-13:0) (SMP44064); Cardiolipin Biosynthesis CL(a-13:0/a-15:0/a-25:0/i-14:0) (SMP44065); Cardiolipin Biosynthesis CL(a-13:0/a-15:0/a-25:0/i-15:0) (SMP44066); Cardiolipin Biosynthesis CL(a-13:0/a-15:0/a-25:0/i-16:0) (SMP44067); Cardiolipin Biosynthesis CL(a-13:0/a-15:0/a-25:0/i-17:0) (SMP44068); Cardiolipin Biosynthesis CL(a-13:0/a-15:0/a-25:0/i-18:0) (SMP44069); Cardiolipin Biosynthesis CL(a-13:0/a-15:0/a-25:0/i-19:0) (SMP44070); Cardiolipin Biosynthesis CL(a-13:0/a-15:0/a-25:0/i-20:0) (SMP44071); Cardiolipin Biosynthesis CL(a-13:0/a-15:0/a-25:0/i-21:0) (SMP44072); Cardiolipin Biosynthesis CL(a-13:0/a-15:0/a-25:0/i-22:0) (SMP44073); Cardiolipin Biosynthesis CL(a-13:0/a-15:0/a-25:0/i-24:0) (SMP44074); Cardiolipin Biosynthesis CL(a-13:0/a-15:0/i-12:0/18:2(9Z,11Z)) (SMP44075); Cardiolipin Biosynthesis CL(a-13:0/a-15:0/i-12:0/a-13:0) (SMP44076); Cardiolipin Biosynthesis CL(a-13:0/a-15:0/i-12:0/a-15:0) (SMP44077); Cardiolipin Biosynthesis CL(a-13:0/a-15:0/i-12:0/a-17:0) (SMP44078); Cardiolipin Biosynthesis CL(a-13:0/a-15:0/i-12:0/a-21:0) (SMP44079); Cardiolipin Biosynthesis CL(a-13:0/a-15:0/i-12:0/a-25:0) (SMP44080); Cardiolipin Biosynthesis CL(a-13:0/a-15:0/i-12:0/i-12:0) (SMP44081); Cardiolipin Biosynthesis CL(a-13:0/a-15:0/i-12:0/i-13:0) (SMP44082); Cardiolipin Biosynthesis CL(a-13:0/a-15:0/i-12:0/i-14:0) (SMP44083); Cardiolipin Biosynthesis CL(a-13:0/a-15:0/i-12:0/i-15:0) (SMP44084); Cardiolipin Biosynthesis CL(a-13:0/a-15:0/i-12:0/i-16:0) (SMP44085); Cardiolipin Biosynthesis CL(a-13:0/a-15:0/i-12:0/i-17:0) (SMP44086); Cardiolipin Biosynthesis CL(a-13:0/a-15:0/i-12:0/i-18:0) (SMP44087); Cardiolipin Biosynthesis CL(a-13:0/a-15:0/i-12:0/i-19:0) (SMP44088); Cardiolipin Biosynthesis CL(a-13:0/a-15:0/i-12:0/i-20:0) (SMP44089); Cardiolipin Biosynthesis CL(a-13:0/a-15:0/i-12:0/i-21:0) (SMP44090); Cardiolipin Biosynthesis CL(a-13:0/a-15:0/i-12:0/i-22:0) (SMP44091); Cardiolipin Biosynthesis CL(a-13:0/a-15:0/i-12:0/i-24:0) (SMP44092); Cardiolipin Biosynthesis CL(a-13:0/a-15:0/i-13:0/18:2(9Z,11Z)) (SMP44093); Cardiolipin Biosynthesis CL(a-13:0/a-15:0/i-13:0/a-13:0) (SMP44094); Cardiolipin Biosynthesis CL(a-13:0/a-15:0/i-13:0/a-15:0) (SMP44095); Cardiolipin Biosynthesis CL(a-13:0/a-15:0/i-13:0/a-17:0) (SMP44096); Cardiolipin Biosynthesis CL(a-13:0/a-15:0/i-13:0/a-21:0) (SMP44097); Cardiolipin Biosynthesis CL(a-13:0/a-15:0/i-13:0/a-25:0) (SMP44098); Cardiolipin Biosynthesis CL(a-13:0/a-15:0/i-13:0/i-12:0) (SMP44099); Cardiolipin Biosynthesis CL(a-13:0/a-15:0/i-13:0/i-13:0) (SMP44100); Cardiolipin Biosynthesis CL(a-13:0/a-15:0/i-13:0/i-14:0) (SMP44101); Cardiolipin Biosynthesis CL(a-13:0/a-15:0/i-13:0/i-15:0) (SMP44102); Cardiolipin Biosynthesis CL(a-13:0/a-15:0/i-13:0/i-16:0) (SMP44103); Cardiolipin Biosynthesis CL(a-13:0/a-15:0/i-13:0/i-17:0) (SMP44104); Cardiolipin Biosynthesis CL(a-13:0/a-15:0/i-13:0/i-18:0) (SMP44105); Cardiolipin Biosynthesis CL(a-13:0/a-15:0/i-13:0/i-19:0) (SMP44106); Cardiolipin Biosynthesis CL(a-13:0/a-15:0/i-13:0/i-20:0) (SMP44107); Cardiolipin Biosynthesis CL(a-13:0/a-15:0/i-13:0/i-21:0) (SMP44108); Cardiolipin Biosynthesis CL(a-13:0/a-15:0/i-13:0/i-22:0) (SMP44109); Cardiolipin Biosynthesis CL(a-13:0/a-15:0/i-14:0/18:2(9Z,11Z)) (SMP44110); Cardiolipin Biosynthesis CL(a-13:0/a-15:0/i-14:0/a-13:0) (SMP44111); Cardiolipin Biosynthesis CL(a-13:0/a-15:0/i-14:0/a-15:0) (SMP44112); Cardiolipin Biosynthesis CL(a-13:0/a-15:0/i-14:0/a-17:0) (SMP44113); Cardiolipin Biosynthesis CL(a-13:0/a-15:0/i-14:0/a-21:0) (SMP44114); Cardiolipin Biosynthesis CL(a-13:0/a-15:0/i-14:0/a-25:0) (SMP44115); Cardiolipin Biosynthesis CL(a-13:0/a-15:0/i-14:0/i-12:0) (SMP44116); Cardiolipin Biosynthesis CL(a-13:0/a-15:0/i-14:0/i-13:0) (SMP44117); Cardiolipin Biosynthesis CL(a-13:0/a-15:0/i-14:0/i-14:0) (SMP44118); Cardiolipin Biosynthesis CL(a-13:0/a-15:0/i-14:0/i-15:0) (SMP44119); Cardiolipin Biosynthesis CL(a-13:0/a-15:0/i-14:0/i-16:0) (SMP44120); Cardiolipin Biosynthesis CL(a-13:0/a-15:0/i-14:0/i-17:0) (SMP44121); Cardiolipin Biosynthesis CL(a-13:0/a-15:0/i-14:0/i-18:0) (SMP44122)